output (mishakula-group/BioEMMA_article): lipid A-core biosynthesis (Salmonella)
Organism: an organism or community that the file does not name
3 reactions and 2 genes.

reaction | equation | compartment | EC | gene rule | PMID
rxn06067_c0: UDP-N-acetyl-D-glucosamine:lipopolysaccharide N-acetylglucosaminyltransferase | UDP + N-Acetyl-D-glucosaminyllipopolysaccharide => UDP-N-acetylglucosamine + LPS | cytosol | 2.4.1.56 | - | -
rxn06068_c0: UDPgalactose:lipopolysaccharide 3-alpha-D-galactosyltransferase | UDP + 3-alpha-D-Galactosyl-[lipopolysaccharide glucose] => UDP-galactose + LPS | cytosol | 2.4.1.44 | BJKHBEAE_02150 | -
rxn08711_c0: heptosyltransferase II (LPS core synthesis) | ADP-L-glycero-D-manno-heptose + heptosyl-kdo2-lipidA <=> ADP + heptosyl-heptosyl-kdo2-lipidA | cytosol | 2.4.99.24 | BJKHBEAE_02157 | -

Genes: BJKHBEAE_02150, BJKHBEAE_02157